# Cardiolipin Biosynthesis CL(i-12:0/18:0/i-22:0/25:0) (SMP0697736)

Organism: Rattus norvegicus
Category: Metabolite Pathway / Metabolic
Propagated by homology from SMP0240025

## Summary
Cardiolipin (CL) is an important component of the inner mitochondrial membrane where it constitutes about 20% of the total lipid composition. It is essential for the optimal function of numerous enzymes that are involved in mitochondrial energy metabolism (Wikipedia). Cardiolipin biosynthesis occurs mainly in the mitochondria, but there also exists an alternative synthesis route for CDP-diacylglycerol that takes place in the endoplasmic reticulum. This second route may supplement this pathway. All membrane-localized enzymes are coloured dark green in the image. First, dihydroxyacetone phosphate (or glycerone phosphate) from glycolysis is used by the cytosolic enzyme glycerol-3-phosphate dehydrogenase [NAD(+)] to synthesize sn-glycerol 3-phosphate. Second, the mitochondrial outer membrane enzyme glycerol-3-phosphate acyltransferase esterifies an acyl-group to the sn-1 position of sn-glycerol 3-phosphate to form 1-acyl-sn-glycerol 3-phosphate (lysophosphatidic acid or LPA). Third, the enzyme 1-acyl-sn-glycerol-3-phosphate acyltransferase converts LPA into phosphatidic acid (PA or 1,2-diacyl-sn-glycerol 3-phosphate) by esterifying an acyl-group to the sn-2 position of the glycerol backbone. PA is then transferred to the inner mitochondrial membrane to continue cardiolipin synthesis. Fourth, magnesium-dependent phosphatidate cytidylyltransferase catalyzes the conversion of PA into CDP-diacylglycerol. Fifth, CDP-diacylglycerol--glycerol-3-phosphate 3-phosphatidyltransferase synthesizes phosphatidylglycerophosphate (PGP). Sixth, phosphatidylglycerophosphatase and protein-tyrosine phosphatase dephosphorylates PGP to form phosphatidylglycerol (PG). Last, cardiolipin synthase catalyzes the synthesis of cardiolipin by transferring a phosphatidyl group from a second CDP-diacylglycerol to PG. It requires a divalent metal cation cofactor.

## References
PMID 15057822, PMID 22673903, PMID 15489334, PMID 15632090